A KEGG organism pathway
Organism: Haemophilus influenzae C486 (Prokaryotes > Bacteria > other Gammaproteobacteria > Haemophilus)
The steps and any description are KEGG's general ones. This genome's genes are matched to them by orthology.

Reaction sequence 1 (genes listed for only part of it)
1. Tetrahydrofolate <=> 5,10-Methylenetetrahydrofolate. 5,10-Methylenetetrahydrofolate + Glycine + H2O <=> Tetrahydrofolate + L-Serine (R00945, EC 2.1.2.1). Catalysed by glycine hydroxymethyltransferase: glyA (NTHIC486_00092).
2. 5,10-Methylenetetrahydrofolate <=> 5,10-Methenyltetrahydrofolate. 5,10-Methylenetetrahydrofolate + NADP+ <=> 5,10-Methenyltetrahydrofolate + NADPH (R01220, EC 1.5.1.5). Catalysed by methylenetetrahydrofolate dehydrogenase (NADP+) / methenyltetrahydrofolate cyclohydrolase: folD (NTHIC486_00788).
3. 5,10-Methenyltetrahydrofolate <=> 10-Formyltetrahydrofolate. 5,10-Methenyltetrahydrofolate + H2O <=> 10-Formyltetrahydrofolate + H+ (R01655, EC 3.5.4.9). Catalysed by methylenetetrahydrofolate dehydrogenase (NADP+) / methenyltetrahydrofolate cyclohydrolase: folD.
4. 10-Formyltetrahydrofolate <=> Tetrahydrofolate. Reaction R00943. No gene is listed for this step.

Further reactions
* L-Methionine => S-Adenosyl-L-methionine. Orthophosphate + Diphosphate + S-Adenosyl-L-methionine <=> ATP + L-Methionine + H2O (R00177, EC 2.5.1.6). Catalysed by S-adenosylmethionine synthetase: metK (NTHIC486_01571).
* 5-Methyltetrahydrofolate <=> Tetrahydrofolate. 5-Methyltetrahydrofolate + L-Homocysteine <=> Tetrahydrofolate + L-Methionine (R00946, EC 2.1.1.13). Catalysed by 5-methyltetrahydrofolate--homocysteine methyltransferase: metH (NTHIC486_01747).
* 5,10-Methylenetetrahydrofolate <=> Dihydrofolate. dUMP + 5,10-Methylenetetrahydrofolate <=> Dihydrofolate + dTMP (R02101, EC 2.1.1.45). Catalysed by thymidylate synthase: thyA (NTHIC486_00077).
* Dihydrofolate <=> Tetrahydrofolate. Tetrahydrofolate + NAD+ <=> Dihydrofolate + NADH + H+ (R00936, EC 1.5.1.3). Catalysed by dihydrofolate reductase: folA (NTHIC486_00082).
* Dihydrofolate <=> Tetrahydrofolate. Tetrahydrofolate + NADP+ <=> Dihydrofolate + NADPH + H+ (R00939, EC 1.5.1.3). Catalysed by dihydrofolate reductase: folA.
* 5,10-Methylenetetrahydrofolate => 5-Methyltetrahydrofolate. 5-Methyltetrahydrofolate + NAD+ <=> 5,10-Methylenetetrahydrofolate + NADH + H+ (R07168, EC 1.5.1.54). Catalysed by methylenetetrahydrofolate reductase (NADH): metF (NTHIC486_01264).
* Folinic acid => 5,10-Methenyltetrahydrofolate. ATP + Folinic acid + H+ <=> ADP + Orthophosphate + 5,10-Methenyltetrahydrofolate (R02301, EC 6.3.3.2). Catalysed by 5-formyltetrahydrofolate cyclo-ligase: NTHIC486_00117.
* 5,10-Methenyltetrahydrofolate => Tetrahydrofolate. 5'-Phosphoribosylglycinamide + 5,10-Methenyltetrahydrofolate + H2O <=> 5'-Phosphoribosyl-N-formylglycinamide + Tetrahydrofolate (R04326, EC 2.1.2.2). Catalysed by phosphoribosylglycinamide formyltransferase 1: purN (NTHIC486_01283).
* 10-Formyltetrahydrofolate => Tetrahydrofolate. 10-Formyltetrahydrofolate + H2O <=> Formate + Tetrahydrofolate (R00944, EC 3.5.1.10). Catalysed by formyltetrahydrofolate deformylase: purU (NTHIC486_01120).
* 10-Formyltetrahydrofolate <=> Tetrahydrofolate. 10-Formyltetrahydrofolate + 5'-Phosphoribosylglycinamide <=> Tetrahydrofolate + 5'-Phosphoribosyl-N-formylglycinamide (R04325, EC 2.1.2.2). Catalysed by phosphoribosylglycinamide formyltransferase 1: purN.
* 10-Formyltetrahydrofolate <=> Tetrahydrofolate. 10-Formyltetrahydrofolate + 1-(5'-Phosphoribosyl)-5-amino-4-imidazolecarboxamide <=> Tetrahydrofolate + 1-(5'-Phosphoribosyl)-5-formamido-4-imidazolecarboxamide (R04560, EC 2.1.2.3). Catalysed by phosphoribosylaminoimidazolecarboxamide formyltransferase / IMP cyclohydrolase: purH (NTHIC486_00095).
* Folate => Tetrahydrofolate. Tetrahydrofolate + 2 NAD+ <=> Folate + 2 NADH + 2 H+ (R00937, EC 1.5.1.3). Catalysed by dihydrofolate reductase: folA.
* Folate => Tetrahydrofolate. Tetrahydrofolate + 2 NADP+ <=> Folate + 2 NADPH + 2 H+ (R00940, EC 1.5.1.3). Catalysed by dihydrofolate reductase: folA.
* Folate <=> Dihydrofolate. Dihydrofolate + NAD+ <=> Folate + NADH + H+ (R02235, EC 1.5.1.3). Catalysed by dihydrofolate reductase: folA.
* Folate <=> Dihydrofolate. Dihydrofolate + NADP+ <=> Folate + NADPH + H+ (R02236, EC 1.5.1.3). Catalysed by dihydrofolate reductase: folA.

Other genes on the map
* lpdA (NTHIC486_01426): Dihydrolipoyl dehydrogenase [K00382; EC 1.8.1.4]

Name of this pathway: One carbon pool by folate - Haemophilus influenzae C486
KEGG pathway hic00670
Class: Metabolism > Metabolism of cofactors and vitamins

Modules complete in this genome
* Tetrahydrofolate biosynthesis, GTP => THF (M00126)
